AGORA 1.03 Porphyromonas gingivalis W83, a genome-scale metabolic model of Porphyromonas gingivalis W83: subsystems with one or two reactions

Aminobenzoate degradation
- 4-nitrophenyl phosphate(2-) + H2O -> H+ + phosphate + 4-Hydroxynitrobenzene, p-Nitrophenol in the cytosol. 4-Nitrophenyl phosphate phosphohydrolase, encoded by 242619.13.peg.876 or 242619.13.peg.505.
- Benzamide + H2O -> benzoate + Ammonium in the cytosol. Acylamide aminohydrolase, encoded by 242619.13.peg.140.

Tryptophan metabolism
- 2 Acetyl-CoA <-> Acetoacetyl-CoA + CoA in the cytosol. Acetyl Coenzyme A C-Acetyltransferase (EC 2.3.1.9), no gene assigned.
- H2O + L-tryptophan -> Indole + Ammonium + pyruvate in the cytosol. Tryptophanase (L-tryptophan) irreversible, encoded by 242619.13.peg.1393.

Miscellaneous
- methanol + NAD+ <-> formaldehyde + H+ + NADH in the cytosol. Alcohol Dehydrogenase (Methanol) (EC 1.1.1.244), no gene assigned.
- CO2 + H2O <-> H+ + Bicarbonate in the cytosol. Carboxylic Acid Dissociation, no gene assigned.

Methane metabolism
- formaldehyde + H2O + NAD+ -> Formate + 2 H+ + NADH in the cytosol. aldehyde dehydrogenase (formaldehyde, NAD) (EC 1.2.1.46), no gene assigned.

Glutathione metabolism
- L-cysteinylglycine + H2O -> L-cysteine + Glycine in the cytosol. Alanyl Aminopeptidase (Cys-Gly) (EC 3.4.11.1, 3.4.11.2, 3.4.11.23), encoded by (242619.13.peg.526 or 242619.13.peg.134) or 242619.13.peg.1893.

beta-Alanine metabolism
- L-aspartate(1-) + H+ -> beta-alanine + CO2 in the cytosol. Aspartate 1-Decarboxylase (EC 4.1.1.11, 4.1.1.15), encoded by 242619.13.peg.1101.

Nucleotide sugar metabolism
- dTTP + D-Glucose 1-phosphate + H+ -> dTDP-glucose(2-) + Diphosphate in the cytosol. Glucose-1-Phosphate Thymidylyltransferase (EC 2.7.7.24), encoded by 242619.13.peg.1547.
- dTDP-glucose(2-) -> dTDP-4-dehydro-6-deoxy-alpha-D-glucose(2-) + H2O in the cytosol. DTDPglucose 4, 6-Dehydratase (EC 4.2.1.46), encoded by 242619.13.peg.1544.

tRNA Charging
- L-Glutamyl-tRNA(Glu) + H+ + NADPH -> L-Glutamate 1-semialdehyde + NADP+ + tRNA (Glu) in the cytosol. glutamyl-tRNA reductase (EC 1.2.1.70), no gene assigned.
- ATP + L-glutamate(1-) + tRNA (Glu) -> AMP + L-Glutamyl-tRNA(Glu) + Diphosphate in the cytosol. Glutamyl-tRNA synthetase (EC 6.1.1, 6.1.1.17, 6.1.1.24), encoded by 242619.13.peg.1550.

Tetrahydrobiopterin metabolism
- GTP + H2O -> 7,8-dihydroneopterin 3-triphosphate(4-) + Formate + H+ in the cytosol. GTP Cyclohydrolase I (EC 3.5.4.16), encoded by 242619.13.peg.607.

Tyrosine metabolism
- 3-(4-hydroxyphenyl)pyruvate + CoA + Oxidized ferredoxin + H+ <-> CO2 + Reduced ferredoxin + 4-Hydroxyphenylacetyl-CoA in the cytosol. indolepyruvate ferredoxin oxidoreductase (hydroxyphenylpyvurate), no gene assigned.
- 4-hydroxyphenylacetate + ATP + CoA <-> AMP + 4-Hydroxyphenylacetyl-CoA + Diphosphate in the cytosol. phenylacetate-CoA ligase (hydroxyphenylacetate), no gene assigned.

Nitrogen metabolism
- 2 H+ [extracellular space] + 3 Menaquinol 8 [cytosol] + Nitrite [extracellular space] -> 2 H2O [extracellular space] + 3 Menaquinone 8 [cytosol] + Ammonium [extracellular space]. Ammonia-forming cytochrome c nitrite reductase, periplasmic (Menaquinol), no gene assigned.

Unassigned
- H+ + Oxaloacetate -> CO2 + pyruvate in the cytosol. Oxaloacetate Decarboxylase (EC 1.1.1.38, 1.1.1.40, 4.1.1.3), encoded by 242619.13.peg.1589.
- ATP + D-glycerate -> 3-Phospho-D-glycerate + ADP + H+ in the cytosol. ATP:(R)-Glycerate 3-Phosphotransferase Ec:2.7.1.31, encoded by 242619.13.peg.1832.

Selenoamino acid metabolism
- ATP + H2O + Selenide -> AMP + phosphate + Selenophosphate in the cytosol. Selenophosphate Synthase (EC 2.7.9.3), encoded by 242619.13.peg.1726.

ROS detoxification
- 2 H+ + 2 superoxide -> Hydrogen peroxide + O2 in the cytosol. Superoxide Dismutase (EC 1.15.1.1), encoded by 242619.13.peg.1531.
- Hydrogen peroxide + Reduced thioredoxin -> 2 H2O + Oxidized thioredoxin in the cytosol. hydrogen peroxide reductase (thioredoxin) (EC 1.11.1.15, 1.11.1.16), encoded by 242619.13.peg.33 or 242619.13.peg.270.

Sulfur metabolism
- H+ + NADPH + Oxidized thioredoxin <-> NADP+ + Reduced thioredoxin in the cytosol. Thioredoxin reductase (EC 1.8.1.9), encoded by 242619.13.peg.1123.